One subsystem of Saccharomyces cerevisiae S288C_GCF_000146045.2.seed (wupeng1998/PEAR), a genome-scale metabolic model of Saccharomyces cerevisiae S288C: 3 reactions.
The model file names no subsystems; reactions are grouped by the subsystem or pathway that their identifiers have in BiGG, VMH, KEGG or MetaCyc, so a group may be only a fragment of its pathway.

1. RXN-9277, EC 1.14.13.-
   NADPH + O2 + H+ + 3-Octaprenyl-4-hydroxybenzoate -> 3,4-dihydroxy-5-all-trans-octaprenylbenzoate + H2O + NADP  (cytosol)

2. 3-octaprenyl-4,5-dihydroxybenzoate methyltransferase, EC 2.1.1.114
   S-Adenosyl-L-methionine + 3,4-dihydroxy-5-all-trans-octaprenylbenzoate -> S-Adenosyl-homocysteine + H+ + 3-(3,7,11,15,19,23-octamethyltetracosa-2,6,10,14,18,22-hexaenyl) -4-hydroxy-5-methoxy-benzoic acid  (cytosol)

3. RXN-9283, EC 4.1.1.-
   3-(3,7,11,15,19,23-octamethyltetracosa-2,6,10,14,18,22-hexaenyl) -4-hydroxy-5-methoxy-benzoic acid + H+ -> CO2 + 2-Octaprenyl-6-methoxyphenol  (cytosol)

Subsystem: ubiquinol-8 biosynthesis (eukaryotic)